A KEGG organism pathway
Organism: Methanosarcina barkeri Wiesmoor (Prokaryotes > Archaea > Methanobacteriota > Methanosarcina)
Derived from the reference map by orthology, which does not show that the pathway is active here.

## Genes
MSBRW_0383: Proteasome-activating AAA-ATPase (PAN), archaeal [K03420]
MSBRW_0599: Proteasome-activating AAA-ATPase (PAN), archaeal [K03420]
MSBRW_2249: Proteasome subunit alpha, archaeal [K03432; EC 3.4.25.1]
MSBRW_0802: Proteasome subunit beta, archaeal [K03433; EC 3.4.25.1]

This pathway is Proteasome - Methanosarcina barkeri Wiesmoor.
KEGG pathway mbw03050
Class: Genetic Information Processing > Folding, sorting and degradation

The proteasome is a protein-destroying apparatus involved in many essential cellular functions, such as regulation of cell cycle, cell differentiation, signal transduction pathways, antigen processing for appropriate immune responses, stress signaling, inflammatory responses, and apoptosis. It is capable of degrading a variety of cellular proteins in a rapid and timely fashion and most substrate proteins are modified by ubiquitin before their degradation by the proteasome. The proteasome is a large protein complex consisting of a proteolytic core called the 20S particle and ancillary factors that regulate its activity in various ways. The most common form is the 26S proteasome containing one 20S core particle and two 19S regulatory particles that enable the proteasome to degrade ubiquitinated proteins by an ATP-dependent mechanism. Another form is the immunoproteasome containing two 11S regulatory particles, PA28 alpha and PA28 beta, which are induced by interferon gamma under the conditions of intensified immune response. Other regulatory particles include PA28 gamma and PA200. Although PA28 gamma also belongs to a family of activators of the 20S proteasome, it is localized within the nucleus and forms a homoheptamer. PA28 gamma has been implicated in the regulation of cell cycle progression and apoptosis. PA200 has been identified as a large nuclear protein that stimulates proteasomal hydrolysis of peptides.
